One subsystem of SRR9274743.asm1 (Gibbons-Lab/2021_microbiome_course_data), a genome-scale metabolic model of an organism or community that the file does not name: 3 reactions and 4 genes.
The model file names no subsystems; reactions are grouped by the subsystem or pathway that their identifiers have in BiGG, VMH, KEGG or MetaCyc, so a group may be only a fragment of its pathway.

- Aminoacetaldehyde + H2O + NAD+ <=> Glycine + 2 H+ + NADH in the cytosol. Aminoacetaldehyde oxidation, encoded by k141_1881_38. MetaNetX MNXR95752.
- Adenosine 5'-phosphosulfate + Reduced thioredoxin => AMP + 2 H+ + Sulfite + Oxidized thioredoxin in the cytosol. Adenosine 5'-phosphosulfate reductase; (EC 1.8.4.10), encoded by k141_1192_129 or k141_1903_8 or k141_924_41. KEGG R07176; MetaNetX MNXR95901.
- Oxidized glutathione + Hydrogen sulfide + Sulfite => 2 Reduced glutathione + Thiosulfate in the cytosol. Thiosulfate Reductase (EC 2.8.1.3), no gene assigned. Rhea 14505, 14506; KEGG R01875; MetaNetX MNXR104963.

Subsystem: Sulfur metabolism